Path2Models BMID000000140614: Aflatoxin biosynthesis
Organism: Lactobacillus brevis (strain ATCC 367 / JCM 1170)
1 reaction and 4 genes.
The model assigns no subsystems; reactions are grouped by the KEGG pathway of their KEGG reaction, so a group may be only a fragment of its pathway. Arrows are two-way because the pipeline did not curate directions.

1. Acetyl-CoA:carbon-dioxide ligase (ADP-forming), EC 6.4.1.2
   H(+) + malonyl-CoA(5-) + ADP + phosphate <-> acetyl-CoA(4-) + ATP + bicarbonate  (intracellular)
   Genes: LVIS_0926 or LVIS_0927 or LVIS_0928 or LVIS_0930